PlantCoreMetabolism v1.3.0 (Toepfer-Lab/Metabolic_Plasticity_C4): serinebiosynthesis
Organism: an organism or community that the file does not name
3 reactions.

- NAD + 3-Phosphoglycerate <=> H+ + NADH + 3-P-HYDROXYPYRUVATE in the plastid. PGLYCDEHYDROG-RXN:Phosphoglycerate dehydrogenase (EC 1.1.1.95), no gene assigned.
- L-Glutamate + 3-P-HYDROXYPYRUVATE <=> 3-P-SERINE + 2-KETOGLUTARATE in the plastid. PSERTRANSAM-RXN:Phosphoserine aminotransferase (EC 2.6.1.52), no gene assigned.
- 3-P-SERINE + H2O => L-Serine + Pi in the plastid. RXN0-5114:NIL (EC 3.1.3.3), no gene assigned.